Cardiolipin Biosynthesis CL(18:0/20:4(5Z,8Z,11Z,14Z)/20:4(5Z,8Z,11Z,14Z)/18:0) (SMP0093734, PW094755)

Organism: Rattus norvegicus
Category: Metabolic

Reactions and transport
1. NADH + Dihydroxyacetone phosphate + Hydrogen Ion => NAD + Glycerol 3-phosphate; catalysed by Glycerol-3-phosphate dehydrogenase [NAD(+)], cytoplasmic (Gpd1l)
2. Stearoyl-CoA + Glycerol 3-phosphate => Coenzyme A + LPA(18:0/0:0); catalysed by Glycerol-3-phosphate acyltransferase 2, mitochondrial (Gpat2)
3. LPA(18:0/0:0) + Arachidonyl-CoA => Coenzyme A + PA(18:0/20:4(5Z,8Z,11Z,14Z)); catalysed by 1-acylglycerol-3-phosphate O-acyltransferase 1
4. Transport: PA(18:0/20:4(5Z,8Z,11Z,14Z)) [Mitochondrial Outer Membrane] => PA(18:0/20:4(5Z,8Z,11Z,14Z)) [Mitochondrial Inner Membrane]
5. Cytidine triphosphate + PA(18:0/20:4(5Z,8Z,11Z,14Z)) => CDP-DG(18:0/20:4(5Z,8Z,11Z,14Z)) + Pyrophosphate; catalysed by Phosphatidate cytidylyltransferase (Cds2); EC 2.7.7.41
6. CDP-DG(18:0/20:4(5Z,8Z,11Z,14Z)) + Glycerol 3-phosphate => PGP(18:0/20:4(5Z,8Z,11Z,14Z)) + Cytidine monophosphate; catalysed by CDP-diacylglycerol--glycerol-3-phosphate 3-phosphatidyltransferase (Pgs1); EC 2.7.8.5
7. PGP(18:0/20:4(5Z,8Z,11Z,14Z)) + Water => PG(18:0/20:4(5Z,8Z,11Z,14Z)) + Phosphate; catalysed by Phosphatidylglycerophosphatase and protein-tyrosine phosphatase 1 (Ptpmt1)
8. CDP-DG(20:4(5Z,8Z,11Z,14Z)/18:0) + PG(18:0/20:4(5Z,8Z,11Z,14Z)) => Cytidine monophosphate + CL(18:0/20:4(5Z,8Z,11Z,14Z)/20:4(5Z,8Z,11Z,14Z)/18:0); catalysed by Cardiolipin synthase (CMP-forming) (Crls1)

Linked pathways
Glycolysis via Dihydroxyacetone phosphate

Proteins
Phosphatidate cytidylyltransferase (Cds2, G3V8W2); Phosphatidylglycerophosphatase and protein-tyrosine phosphatase 1 (Ptpmt1, G3V7B6); CDP-diacylglycerol--glycerol-3-phosphate 3-phosphatidyltransferase (Pgs1, D4A5W8); Cardiolipin synthase (CMP-forming) (Crls1, Q5U2V5); Glycerol-3-phosphate dehydrogenase [NAD(+)] (Gpd1l, D3ZAP9); Glycerol-3-phosphate acyltransferase 2, mitochondrial (Gpat2, D3ZI76); 1-acylglycerol-3-phosphate O-acyltransferase 1

Metabolites
Arachidonyl-CoA; CDP-DG(18:0/20:4(5Z,8Z,11Z,14Z)); CDP-DG(20:4(5Z,8Z,11Z,14Z)/18:0); CL(18:0/20:4(5Z,8Z,11Z,14Z)/20:4(5Z,8Z,11Z,14Z)/18:0); Coenzyme A; Cytidine monophosphate; Cytidine triphosphate; Dihydroxyacetone phosphate; Glycerol 3-phosphate; Hydrogen Ion; LPA(18:0/0:0); NAD; NADH; PA(18:0/20:4(5Z,8Z,11Z,14Z)); PG(18:0/20:4(5Z,8Z,11Z,14Z)); PGP(18:0/20:4(5Z,8Z,11Z,14Z)); Phosphate; Pyrophosphate; Stearoyl-CoA; Water

Description
Cardiolipin (CL) is an important component of the inner mitochondrial membrane where it constitutes about 20% of the total lipid composition. It is essential for the optimal function of numerous enzymes that are involved in mitochondrial energy metabolism (Wikipedia). Cardiolipin biosynthesis occurs mainly in the mitochondria, but there also exists an alternative synthesis route for CDP-diacylglycerol that takes place in the endoplasmic reticulum. This second route may supplement this pathway. All membrane-localized enzymes are coloured dark green in the image. First, dihydroxyacetone phosphate (or glycerone phosphate) from glycolysis is used by the cytosolic enzyme glycerol-3-phosphate dehydrogenase [NAD(+)] to synthesize sn-glycerol 3-phosphate. Second, the mitochondrial outer membrane enzyme glycerol-3-phosphate acyltransferase esterifies an acyl-group to the sn-1 position of sn-glycerol 3-phosphate to form 1-acyl-sn-glycerol 3-phosphate (lysophosphatidic acid or LPA). Third, the enzyme 1-acyl-sn-glycerol-3-phosphate acyltransferase converts LPA into phosphatidic acid (PA or 1,2-diacyl-sn-glycerol 3-phosphate) by esterifying an acyl-group to the sn-2 position of the glycerol backbone. PA is then transferred to the inner mitochondrial membrane to continue cardiolipin synthesis. Fourth, magnesium-dependent phosphatidate cytidylyltransferase catalyzes the conversion of PA into CDP-diacylglycerol. Fifth, CDP-diacylglycerol--glycerol-3-phosphate 3-phosphatidyltransferase synthesizes phosphatidylglycerophosphate (PGP). Sixth, phosphatidylglycerophosphatase and protein-tyrosine phosphatase dephosphorylates PGP to form phosphatidylglycerol (PG). Last, cardiolipin synthase catalyzes the synthesis of cardiolipin by transferring a phosphatidyl group from a second CDP-diacylglycerol to PG. It requires a divalent metal cation cofactor.